Gut microbiome atlas model msp_0313: Ascorbate and aldarate metabolism
Organism: Veillonella parvula (metagenomic species pangenome msp_0313)
4 reactions.
The model file names no subsystems; reactions are grouped by the subsystem or pathway that their identifiers have in BiGG, VMH, KEGG or MetaCyc, so a group may be only a fragment of its pathway.

1. D-Glucuronolactone:NAD+ oxidoreductase (rxn02122), EC 1.2.1.3
   2 H2O + NAD + Glucurone → NADH + 3 H+ + D-Glucarate  (cytosol)

2. rxn07486, EC 2.7.1.69
   L-Ascorbate + H+ + Protein N-pros-phosphohistidine → Protein histidine + L-Ascorbate 6-phosphate  (cytosol)

3. L-ascorbate 6-phosphate lactonase (rxn07492), EC 3.1.1.-
   H2O + L-Ascorbate 6-phosphate → 3-keto-L-gulonate-6-phosphate  (cytosol)

4. rxn07489, EC 3.1.3.-
   H2O + L-Galactose 1-phosphate → Phosphate + H+ + L-Galactose  (cytosol)